Pathway: Galactose metabolism - Campylobacter lari NCTC 11845
KEGG pathway cln00052
Organism: Campylobacter lari NCTC 11845 (Prokaryotes > Bacteria > Campylobacterota > Campylobacter)
Projected from a reference pathway through KEGG orthologs, so not all of it need apply to this organism.
Class: Metabolism > Carbohydrate metabolism

Reactions:
* UDP-alpha-D-galactose <=> UDP-glucose. UDP-glucose <=> UDP-alpha-D-galactose (R00291, EC 5.1.3.2). Catalysed by UDP-glucose 4-epimerase: gne (UPTC3659_1469).
* D-Glucose 1-phosphate <=> UDP-glucose. UTP + D-Glucose 1-phosphate <=> Diphosphate + UDP-glucose (R00289, EC 2.7.7.9). Catalysed by UTP--glucose-1-phosphate uridylyltransferase: galU (UPTC3659_0270).
* D-Glucose 1-phosphate <=> alpha-D-Glucose 6-phosphate (R00959, EC 5.4.2.2). Catalysed by phosphomannomutase / phosphoglucomutase: UPTC3659_0276.
